Chloroalkane and chloroalkene degradation in Fusobacterium nucleatum subsp. nucleatum ChDC F316
Subsystem of 1307428.4 (emmamglass/Bacterial_Pathogens_GENRE_Database), a genome-scale metabolic model of Fusobacterium nucleatum subsp. nucleatum ChDC F316. It holds 3 reactions and 4 genes.
The model file names no subsystems; reactions are grouped by the subsystem or pathway that their identifiers have in BiGG, VMH, KEGG or MetaCyc, so a group may be only a fragment of its pathway.
The model names genes by KEGG entries, such as fhw:RN87_05310. These are probably homologs, not this organism's own genes.

1. rxn06890 (rxn06890_c), EC 1.2.1.3
   cis-3-Chloroallyl aldehyde + H2O -> cis-3-Chloroacrylic acid + 3 H+  (cytosol)
   Genes: fhw:RN87_05310

2. Chloroacetaldehyde:NAD+ oxidoreductase (rxn03598_c), EC 1.2.1.-, 1.2.1.3
   2-Chloroethanal + H2O + NAD <-> Chloroacetic acid + NADH + 2 H+  (cytosol)
   Genes: fhw:RN87_05310

3. Reduced Ferredoxin:Acetylene Oxidoreductase (Atp-Hydrolysing) (rxn06926_c), EC 1.18.6.1
   Ethyne + H2O + ATP + H+ + Reducedferredoxin <-> Ethylene + ADP + Phosphate + Oxidizedferredoxin  (cytosol)
   Genes: mbn:Mboo_1997 or dwd:DSCW_30950 or fnu:FN0303

Genes: fhw:RN87_05310, mbn:Mboo_1997, dwd:DSCW_30950, fnu:FN0303